AGORA2 Escherichia coli KTE53: Transport, periplasmatic (part 5 of 6)
Organism: Escherichia coli KTE53
1135 reactions.

758. MOPS transport via ABC system, periplasmatic (MOPSabcpp)
   ATP [cytosol] + H2O [cytosol] + 3-(n-Morpholino)Propanesulfonic Acid [periplasm] => ADP [cytosol] + H+ [cytosol] + 3-(n-Morpholino)Propanesulfonic Acid [cytosol] + phosphate [cytosol]

759. Menaquinone 7 secretion, periplasmatic (MQN7tepp)
   Menaquinone 7 [cytosol] => Menaquinone 7 [periplasm]

760. Menaquinone 7 diffusion extracellular to periplasm (MQN7tex)
   Menaquinone 7 [extracellular space] <=> Menaquinone 7 [periplasm]

761. Morphine 3-Glucuronide diffusion extracellular to periplasm (MRPHN_3GLCtex)
   Morphine 3-Glucuronide [extracellular space] <=> Morphine 3-Glucuronide [periplasm]

762. Glucuronate transport in via proton symport Morphine 3-Glucuronide, periplasmatic (MRPHN_3GLCt2pp)
   H+ [periplasm] + Morphine 3-Glucuronide [periplasm] => H+ [cytosol] + Morphine 3-Glucuronide [cytosol]

763. Morphine 6-Glucuronide diffusion extracellular to periplasm (MRPHN_6GLCtex)
   Morphine 6-Glucuronide [extracellular space] <=> Morphine 6-Glucuronide [periplasm]

764. Glucuronate transport in via proton symport Morphine 6-Glucuronide, periplasmatic (MRPHN_6GLCt2pp)
   H+ [periplasm] + Morphine 6-Glucuronide [periplasm] => H+ [cytosol] + Morphine 6-Glucuronide [cytosol]

765. beta-glucuronidase reaction product export Morphine, periplasmatic (MRPHNtepp)
   Morphine [cytosol] => Morphine [periplasm]

766. Morphine diffusion extracellular to periplasm (MRPHNtex)
   Morphine [extracellular space] <=> Morphine [periplasm]

767. methanesulfonate diffusion extracellular to periplasm (MSO3tex)
   methanesulfonate [extracellular space] <=> methanesulfonate [periplasm]

768. methanesulfonate transport via ABC system (periplasm), periplasmatic (MSO3abcpp)
   ATP [cytosol] + H2O [cytosol] + methanesulfonate [periplasm] => ADP [cytosol] + H+ [cytosol] + methanesulfonate [cytosol] + phosphate [cytosol]

769. Transport of Thf, Extracellular , periplasmatic (MTHFTepp)
   5-Methyltetrahydrofolate [cytosol] => 5-Methyltetrahydrofolate [periplasm]

770. Metronidazole Beta-D-Glucuronide diffusion extracellular to periplasm (MTZ_GLCtex)
   Metronidazole Beta-D-Glucuronide [extracellular space] <=> Metronidazole Beta-D-Glucuronide [periplasm]

771. Glucuronate transport in via proton symport Metronidazole Beta-D-Glucuronide, periplasmatic (MTZ_GLCt2pp)
   H+ [periplasm] + Metronidazole Beta-D-Glucuronide [periplasm] => H+ [cytosol] + Metronidazole Beta-D-Glucuronide [cytosol]

772. beta-glucuronidase reaction product export Metronidazole, periplasmatic (MTZtepp)
   Metronidazole [cytosol] => Metronidazole [periplasm]

773. Metronidazole diffusion extracellular to periplasm (MTZtex)
   Metronidazole [extracellular space] <=> Metronidazole [periplasm]

774. Sodium diffusion extracellular to periplasm (NA1tex)
   Sodium [extracellular space] <=> Sodium [periplasm]

775. Nicotinic acid transport by proton symport reversible, periplasmatic (NACt2rpp)
   H+ [cytosol] + Nicotinate [cytosol] <=> H+ [periplasm] + Nicotinate [periplasm]

776. Nicotinate diffusion extracellular to periplasm (NACtex)
   Nicotinate [extracellular space] <=> Nicotinate [periplasm]

777. Sodium Proton Antiporter (H:Na Is 1:1), periplasmatic (NAt3_1pp)
   H+ [periplasm] + Sodium [cytosol] <=> H+ [cytosol] + Sodium [periplasm]

778. Nicotinamide transport by proton symport reversible, periplasmatic (NCAMt2rpp)
   H+ [cytosol] + Nicotinamide [cytosol] <=> H+ [periplasm] + Nicotinamide [periplasm]

779. Nicotinamide diffusion extracellular to periplasm (NCAMtex)
   Nicotinamide [extracellular space] <=> Nicotinamide [periplasm]

780. Transport of Ammonium ion, periplasmatic (NH4tbpp)
   Ammonium [periplasm] <=> Ammonium [cytosol]

781. Ammonium diffusion extracellular to periplasm (NH4tex)
   Ammonium [extracellular space] <=> Ammonium [periplasm]

782. NMN diffusion extracellular to periplasm (NMNtex)
   NMN [extracellular space] <=> NMN [periplasm]

783. NMN permease, periplasmatic (NMNPpp)
   NMN [periplasm] => NMN [cytosol]

784. Nitrite diffusion extracellular to periplasm (NO2tex)
   Nitrite [extracellular space] <=> Nitrite [periplasm]

785. nitrite transport in via proton symport, irreversible, periplasmatic (NO2t2pp)
   H+ [periplasm] + Nitrite [periplasm] => H+ [cytosol] + Nitrite [cytosol]

786. nitrate transport in via nitrite antiport, periplasmatic (NO3t7pp)
   Nitrite [cytosol] + Nitrate [periplasm] => Nitrite [periplasm] + Nitrate [cytosol]

787. Nitrate diffusion extracellular to periplasm (NO3tex)
   Nitrate [extracellular space] <=> Nitrate [periplasm]

788. nitrate transport via ABC system, periplasmatic (NO3abcpp), EC 3.6.3.26
   ATP [cytosol] + H2O [cytosol] + Nitrate [periplasm] => ADP [cytosol] + H+ [cytosol] + Nitrate [cytosol] + phosphate [cytosol]

789. nitrate transport in via proton symport, periplasmatic (NO3t2pp)
   H+ [periplasm] + Nitrate [periplasm] => H+ [cytosol] + Nitrate [cytosol]

790. Nisoldipine (M5) Glucuronide diffusion extracellular to periplasm (NSLDP_M5_GLCtex)
   Nisoldipine (M5) Glucuronide [extracellular space] <=> Nisoldipine (M5) Glucuronide [periplasm]

791. Glucuronate transport in via proton symport Nisoldipine (M5) Glucuronide, periplasmatic (NSLDP_M5_GLCt2pp)
   H+ [periplasm] + Nisoldipine (M5) Glucuronide [periplasm] => H+ [cytosol] + Nisoldipine (M5) Glucuronide [cytosol]

792. beta-glucuronidase reaction product export Nisoldipine (M5), periplasmatic (NSLDP_M5tepp)
   Nisoldipine (M5) [cytosol] => Nisoldipine (M5) [periplasm]

793. Nisoldipine (M5) diffusion extracellular to periplasm (NSLDP_M5tex)
   Nisoldipine (M5) [extracellular space] <=> Nisoldipine (M5) [periplasm]

794. Norverapamil Glucuronide diffusion extracellular to periplasm (NVERP_GLCtex)
   Norverapamil Glucuronide [extracellular space] <=> Norverapamil Glucuronide [periplasm]

795. Glucuronate transport in via proton symport Norverapamil Glucuronide, periplasmatic (NVERP_GLCt2pp)
   H+ [periplasm] + Norverapamil Glucuronide [periplasm] => H+ [cytosol] + Norverapamil Glucuronide [cytosol]

796. Norverapamil diffusion extracellular to periplasm (NVERPtex)
   Norverapamil [extracellular space] <=> Norverapamil [periplasm]

797. N-Hydroxylated Phenacetin Glucuronide diffusion extracellular to periplasm (N_OH_PHTN_GLCtex)
   N-Hydroxylated Phenacetin Glucuronide [extracellular space] <=> N-Hydroxylated Phenacetin Glucuronide [periplasm]

798. Glucuronate transport in via proton symport N-Hydroxylated Phenacetin Glucuronide, periplasmatic (N_OH_PHTN_GLCt2pp)
   N-Hydroxylated Phenacetin Glucuronide [periplasm] + H+ [periplasm] => N-Hydroxylated Phenacetin Glucuronide [cytosol] + H+ [cytosol]

799. beta-glucuronidase reaction product export N-Hydroxylated Phenacetin, periplasmatic (N_OH_PHTNtepp)
   N-Hydroxylated Phenacetin [cytosol] => N-Hydroxylated Phenacetin [periplasm]

800. N-Hydroxylated Phenacetin diffusion extracellular to periplasm (N_OH_PHTNtex)
   N-Hydroxylated Phenacetin [extracellular space] <=> N-Hydroxylated Phenacetin [periplasm]

801. O2 transport in via diffusion, periplasmatic (O2t5ipp)
   O2 [periplasm] => O2 [cytosol]

802. O2 diffusion extracellular to periplasm (O2tex)
   O2 [extracellular space] <=> O2 [periplasm]

803. octadecanoate (n-C18:0) diffusion extracellular to periplasm (OCDCAtex)
   octadecanoate (n-C18:0) [extracellular space] <=> octadecanoate (n-C18:0) [periplasm]

804. Octadecanoate transport via proton symport, periplasmatic (OCDCAt2pp)
   H+ [periplasm] + octadecanoate (n-C18:0) [periplasm] => H+ [cytosol] + octadecanoate (n-C18:0) [cytosol]

805. O-Desmethylepigalantamine Glucuronide diffusion extracellular to periplasm (ODSM_EGLTMN_GLCtex)
   O-Desmethylepigalantamine Glucuronide [extracellular space] <=> O-Desmethylepigalantamine Glucuronide [periplasm]

806. Glucuronate transport in via proton symport O-Desmethylepigalantamine Glucuronide, periplasmatic (ODSM_EGLTMN_GLCt2pp)
   H+ [periplasm] + O-Desmethylepigalantamine Glucuronide [periplasm] => H+ [cytosol] + O-Desmethylepigalantamine Glucuronide [cytosol]

807. beta-glucuronidase reaction product export O-Desmethylepigalantamine, periplasmatic (ODSM_EGLTMNtepp)
   O-Desmethylepigalantamine [cytosol] => O-Desmethylepigalantamine [periplasm]

808. O-Desmethylepigalantamine diffusion extracellular to periplasm (ODSM_EGLTMNtex)
   O-Desmethylepigalantamine [extracellular space] <=> O-Desmethylepigalantamine [periplasm]

809. O-Desmethylgalantamine Glucuronide diffusion extracellular to periplasm (ODSM_GLTMN_GLCtex)
   O-Desmethylgalantamine Glucuronide [extracellular space] <=> O-Desmethylgalantamine Glucuronide [periplasm]

810. Glucuronate transport in via proton symport O-Desmethylgalantamine Glucuronide, periplasmatic (ODSM_GLTMN_GLCt2pp)
   H+ [periplasm] + O-Desmethylgalantamine Glucuronide [periplasm] => H+ [cytosol] + O-Desmethylgalantamine Glucuronide [cytosol]

811. beta-glucuronidase reaction product export O-Desmethylgalantamine, periplasmatic (ODSM_GLTMNtepp)
   O-Desmethylgalantamine [cytosol] => O-Desmethylgalantamine [periplasm]

812. O-Desmethylgalantamine diffusion extracellular to periplasm (ODSM_GLTMNtex)
   O-Desmethylgalantamine [extracellular space] <=> O-Desmethylgalantamine [periplasm]

813. Etravarine Monohydroxylated Glucuronide (M7) diffusion extracellular to periplasm (OH_ETR_GLCtex)
   Etravarine Monohydroxylated Glucuronide (M7) [extracellular space] <=> Etravarine Monohydroxylated Glucuronide (M7) [periplasm]

814. Glucuronate transport in via proton symport Etravarine Monohydroxylated Glucuronide (M7), periplasmatic (OH_ETR_GLCt2pp)
   H+ [periplasm] + Etravarine Monohydroxylated Glucuronide (M7) [periplasm] => H+ [cytosol] + Etravarine Monohydroxylated Glucuronide (M7) [cytosol]

815. beta-glucuronidase reaction product export Etravarine Monohydroxylated (M1  M2  M3), periplasmatic (OH_ETRtepp)
   Etravarine Monohydroxylated (M1, M2, M3) [cytosol] => Etravarine Monohydroxylated (M1, M2, M3) [periplasm]

816. Etravarine Monohydroxylated (M1, M2, M3) diffusion extracellular to periplasm (OH_ETRtex)
   Etravarine Monohydroxylated (M1, M2, M3) [extracellular space] <=> Etravarine Monohydroxylated (M1, M2, M3) [periplasm]

817. Phenobarbital O-Glucuronide diffusion extracellular to periplasm (OH_PBL_GLCtex)
   Phenobarbital O-Glucuronide [extracellular space] <=> Phenobarbital O-Glucuronide [periplasm]

818. Glucuronate transport in via proton symport Phenobarbital O-Glucuronide, periplasmatic (OH_PBL_GLCt2pp)
   H+ [periplasm] + Phenobarbital O-Glucuronide [periplasm] => H+ [cytosol] + Phenobarbital O-Glucuronide [cytosol]

819. beta-glucuronidase reaction product export P-Hydroxyphenobarbital, periplasmatic (OH_PBLtepp)
   P-Hydroxyphenobarbital [cytosol] => P-Hydroxyphenobarbital [periplasm]

820. P-Hydroxyphenobarbital diffusion extracellular to periplasm (OH_PBLtex)
   P-Hydroxyphenobarbital [extracellular space] <=> P-Hydroxyphenobarbital [periplasm]

821. Oxalate secretion by diffusion, periplasmatic (OXAtepp)
   oxalate(2-) [cytosol] => oxalate(2-) [periplasm]

822. oxalate(2-) diffusion extracellular to periplasm (OXAtex)
   oxalate(2-) [extracellular space] <=> oxalate(2-) [periplasm]

823. phenylacetate diffusion extracellular to periplasm (PACtex)
   phenylacetate [extracellular space] <=> phenylacetate [periplasm]

824. phenylacetate transport in via proton symporter, periplasmatic (PACt2rpp)
   H+ [periplasm] + phenylacetate [periplasm] <=> H+ [cytosol] + phenylacetate [cytosol]

825. Lead diffusion extracellular to periplasm (PBtex)
   Lead [extracellular space] <=> Lead [periplasm]

826. Lead (Pb+2) ABC transporter, periplasmatic (PBtpp)
   ATP [cytosol] + H2O [cytosol] + Lead [cytosol] => ADP [cytosol] + H+ [cytosol] + Lead [periplasm] + phosphate [cytosol]

827. p-Cresol diffusion extracellular to periplasm (PCRESOLtex)
   p-Cresol [extracellular space] <=> p-Cresol [periplasm]

828. p-cresol transport via proton symport, periplasmatic (PCRESOLt2rpp)
   H+ [periplasm] + p-Cresol [periplasm] <=> H+ [cytosol] + p-Cresol [cytosol]

829. Protoheme diffusion extracellular to periplasm (PHEMEtex)
   Protoheme [extracellular space] <=> Protoheme [periplasm]

830. Heme transport via ABC system, periplasmatic (HEMEtipp)
   ATP [cytosol] + H2O [cytosol] + Protoheme [periplasm] => ADP [cytosol] + H+ [cytosol] + Protoheme [cytosol] + phosphate [cytosol]

831. L-phenylalanine diffusion extracellular to periplasm (PHE_Ltex)
   L-phenylalanine [extracellular space] <=> L-phenylalanine [periplasm]

832. L-phenylalanine transport via proton symport, periplasmatic (PHEt2pp)
   H+ [periplasm] + L-phenylalanine [periplasm] => H+ [cytosol] + L-phenylalanine [cytosol]

833. Transport of L-Phenylalanine  via Diffusion, periplasmatic (PHEtecpp)
   L-phenylalanine [periplasm] <=> L-phenylalanine [cytosol]

834. 3-(3-Hydroxyphenyl)Propionate Glucuronide diffusion extracellular to periplasm (PHPPA_GLCtex)
   3-(3-Hydroxyphenyl)Propionate Glucuronide [extracellular space] <=> 3-(3-Hydroxyphenyl)Propionate Glucuronide [periplasm]

835. Glucuronate transport in via proton symport 3-(3-Hydroxyphenyl)Propionate Glucuronide, periplasmatic (PHPPA_GLCt2pp)
   H+ [periplasm] + 3-(3-Hydroxyphenyl)Propionate Glucuronide [periplasm] => H+ [cytosol] + 3-(3-Hydroxyphenyl)Propionate Glucuronide [cytosol]

836. beta-glucuronidase reaction product export 3-(3-hydroxyphenyl)propionate, periplasmatic (PHPPAtepp)
   p-hydroxyphenylpropionic acid [cytosol] => p-hydroxyphenylpropionic acid [periplasm]

837. p-hydroxyphenylpropionic acid diffusion extracellular to periplasm (PHPPAtex)
   p-hydroxyphenylpropionic acid [extracellular space] <=> p-hydroxyphenylpropionic acid [periplasm]

838. Phenacetin Glucuronide diffusion extracellular to periplasm (PHTN_GLCtex)
   Phenacetin Glucuronide [extracellular space] <=> Phenacetin Glucuronide [periplasm]

839. Glucuronate transport in via proton symport Phenacetin Glucuronide, periplasmatic (PHTN_GLCt2pp)
   H+ [periplasm] + Phenacetin Glucuronide [periplasm] => H+ [cytosol] + Phenacetin Glucuronide [cytosol]

840. Pimelate diffusion extracellular to periplasm (PIMEtex)
   Pimelate [extracellular space] <=> Pimelate [periplasm]

841. pimelate transport via diffusion, reversible, periplasmatic (PIMEtrpp)
   Pimelate [periplasm] <=> Pimelate [cytosol]

842. phosphate transport via ABC system, periplasmatic (PIabcpp)
   ATP [cytosol] + H2O [cytosol] + phosphate [periplasm] => ADP [cytosol] + H+ [cytosol] + 2 phosphate [cytosol]

843. PIt6b irreversible, periplasmatic (PIt6bipp)
   H+ [periplasm] + phosphate [periplasm] => H+ [cytosol] + phosphate [cytosol]

844. PIt7ir, periplasmatic (PIt7irpp)
   3 Sodium [periplasm] + phosphate [periplasm] => 3 Sodium [cytosol] + phosphate [cytosol]

845. hydrogenphosphate diffusion extracellular to periplasm (PItex)
   phosphate [extracellular space] <=> phosphate [periplasm]

846. (R)-Pantothenate diffusion extracellular to periplasm (PNTO_Rtex)
   (R)-Pantothenate [extracellular space] <=> (R)-Pantothenate [periplasm]

847. Pantothenate sodium symporter, periplasmatic (PNTOt4pp)
   Sodium [periplasm] + (R)-Pantothenate [periplasm] => Sodium [cytosol] + (R)-Pantothenate [cytosol]

848. Propionate transport via proton symport reversible, periplasmatic (PPAt2rpp)
   H+ [cytosol] + Propionate [cytosol] <=> H+ [periplasm] + Propionate [periplasm]

849. propionate diffusion extracellular to periplasm (PPAtex)
   Propionate [extracellular space] <=> Propionate [periplasm]

850. Diphosphate exporter, periplasmatic (PPItepp)
   Diphosphate [cytosol] => Diphosphate [periplasm]

851. Diphosphate diffusion extracellular to periplasm (PPItex)
   Diphosphate [extracellular space] <=> Diphosphate [periplasm]

852. Phenylpropanoate diffusion extracellular to periplasm (PPPNtex)
   Phenylpropanoate [extracellular space] <=> Phenylpropanoate [periplasm]

853. 3-phenylpropionate transport via proton symport, reversible, periplasmatic (PPPNt2rpp)
   H+ [periplasm] + Phenylpropanoate [periplasm] <=> H+ [cytosol] + Phenylpropanoate [cytosol]

854. Probenecid Acyl Beta-D-Glucuronide diffusion extracellular to periplasm (PROB_GLCtex)
   Probenecid Acyl Beta-D-Glucuronide [extracellular space] <=> Probenecid Acyl Beta-D-Glucuronide [periplasm]

855. Glucuronate transport in via proton symport Probenecid Acyl Beta-D-Glucuronide, periplasmatic (PROB_GLCt2pp)
   H+ [periplasm] + Probenecid Acyl Beta-D-Glucuronide [periplasm] => H+ [cytosol] + Probenecid Acyl Beta-D-Glucuronide [cytosol]

856. beta-glucuronidase reaction product export Probenecid, periplasmatic (PROBtepp)
   Probenecid [cytosol] => Probenecid [periplasm]

857. Probenecid diffusion extracellular to periplasm (PROBtex)
   Probenecid [extracellular space] <=> Probenecid [periplasm]

858. Prontosil Glucuronide diffusion extracellular to periplasm (PRONT_GLCtex)
   Prontosil Glucuronide [extracellular space] <=> Prontosil Glucuronide [periplasm]

859. Glucuronate transport in via proton symport Prontosil Glucuronide, periplasmatic (PRONT_GLCt2pp)
   H+ [periplasm] + Prontosil Glucuronide [periplasm] => H+ [cytosol] + Prontosil Glucuronide [cytosol]

860. beta-glucuronidase reaction product export Prontosil, periplasmatic (PRONTtepp)
   Prontosil [cytosol] => Prontosil [periplasm]

861. Prontosil diffusion extracellular to periplasm (PRONTtex)
   Prontosil [extracellular space] <=> Prontosil [periplasm]

862. Propranolol Glucuronide diffusion extracellular to periplasm (PROPL_GLCtex)
   Propranolol Glucuronide [extracellular space] <=> Propranolol Glucuronide [periplasm]

863. Glucuronate transport in via proton symport Propranolol Glucuronide, periplasmatic (PROPL_GLCt2pp)
   H+ [periplasm] + Propranolol Glucuronide [periplasm] => H+ [cytosol] + Propranolol Glucuronide [cytosol]

864. beta-glucuronidase reaction product export Propranolol, periplasmatic (PROPLtepp)
   Propranolol [cytosol] => Propranolol [periplasm]

865. Propranolol diffusion extracellular to periplasm (PROPLtex)
   Propranolol [extracellular space] <=> Propranolol [periplasm]

866. L-proline diffusion extracellular to periplasm (PRO_Ltex)
   L-proline [extracellular space] <=> L-proline [periplasm]

867. Transport of Proline via Pat4, periplasmatic (PROPAT4tepp)
   L-proline [periplasm] <=> L-proline [cytosol]

868. L-proline transport via ABC system, periplasmatic (PROabcpp)
   ATP [cytosol] + H2O [cytosol] + L-proline [periplasm] => ADP [cytosol] + H+ [cytosol] + phosphate [cytosol] + L-proline [cytosol]

869. L proline transport in via proton symport, periplasmatic (PROt2pp)
   H+ [periplasm] + L-proline [periplasm] => H+ [cytosol] + L-proline [cytosol]

870. Na+/Proline-L Symporter, periplasmatic (PROt4pp)
   Sodium [periplasm] + L-proline [periplasm] => Sodium [cytosol] + L-proline [cytosol]

871. Paroxetine Mii Glucuronide diffusion extracellular to periplasm (PRX_MII_GLCtex)
   Paroxetine Mii Glucuronide [extracellular space] <=> Paroxetine Mii Glucuronide [periplasm]

872. Glucuronate transport in via proton symport Paroxetine Mii Glucuronide, periplasmatic (PRX_MII_GLCt2pp)
   H+ [periplasm] + Paroxetine Mii Glucuronide [periplasm] => H+ [cytosol] + Paroxetine Mii Glucuronide [cytosol]

873. beta-glucuronidase reaction product export Paroxetine Mii, periplasmatic (PRX_MIItepp)
   Paroxetine Mii [cytosol] => Paroxetine Mii [periplasm]

874. Paroxetine Mii diffusion extracellular to periplasm (PRX_MIItex)
   Paroxetine Mii [extracellular space] <=> Paroxetine Mii [periplasm]

875. Paroxetine Mi Glucuronide diffusion extracellular to periplasm (PRX_MI_GLCtex)
   Paroxetine Mi Glucuronide [extracellular space] <=> Paroxetine Mi Glucuronide [periplasm]

876. Glucuronate transport in via proton symport Paroxetine Mi Glucuronide, periplasmatic (PRX_MI_GLCt2pp)
   H+ [periplasm] + Paroxetine Mi Glucuronide [periplasm] => H+ [cytosol] + Paroxetine Mi Glucuronide [cytosol]

877. beta-glucuronidase reaction product export Paroxetine Mi, periplasmatic (PRX_MItepp)
   Paroxetine Mi [cytosol] => Paroxetine Mi [periplasm]

878. Paroxetine Mi diffusion extracellular to periplasm (PRX_MItex)
   Paroxetine Mi [extracellular space] <=> Paroxetine Mi [periplasm]

879. pitavastatin-glucuronide diffusion extracellular to periplasm (PTVSTGLUCtex)
   pitavastatin-glucuronide [extracellular space] <=> pitavastatin-glucuronide [periplasm]

880. Glucuronate transport in via proton symport pitavastatin-glucuronide, periplasmatic (PTVSTGLUCt2pp)
   H+ [periplasm] + pitavastatin-glucuronide [periplasm] => H+ [cytosol] + pitavastatin-glucuronide [cytosol]

881. beta-glucuronidase reaction product export pitavastatin, periplasmatic (PTVSTtepp)
   pitavastatin [cytosol] => pitavastatin [periplasm]

882. pitavastatin diffusion extracellular to periplasm (PTVSTtex)
   pitavastatin [extracellular space] <=> pitavastatin [periplasm]

883. pravastatin glucuronide diffusion extracellular to periplasm (PVSGLUCtex)
   pravastatin glucuronide [extracellular space] <=> pravastatin glucuronide [periplasm]

884. Glucuronate transport in via proton symport pravastatin glucuronide, periplasmatic (PVSGLUCt2pp)
   H+ [periplasm] + pravastatin glucuronide [periplasm] => H+ [cytosol] + pravastatin glucuronide [cytosol]

885. beta-glucuronidase reaction product export pravastatin, periplasmatic (PVStepp)
   pravastatin [cytosol] => pravastatin [periplasm]

886. pravastatin diffusion extracellular to periplasm (PVStex)
   pravastatin [extracellular space] <=> pravastatin [periplasm]

887. Pyridoxamine diffusion extracellular to periplasm (PYDAMtex)
   Pyridoxamine [extracellular space] <=> Pyridoxamine [periplasm]

888. Pyridoxamine transport via ECF transporter, periplasmatic (PYDAMabcpp)
   ATP [cytosol] + H2O [cytosol] + Pyridoxamine [periplasm] => ADP [cytosol] + H+ [cytosol] + phosphate [cytosol] + Pyridoxamine [cytosol]

889. Pyridoxine diffusion extracellular to periplasm (PYDXNtex)
   Pyridoxine [extracellular space] <=> Pyridoxine [periplasm]

890. Pyridoxine transport via ECF transporter, periplasmatic (PYDXNabcpp)
   ATP [cytosol] + H2O [cytosol] + Pyridoxine [periplasm] => ADP [cytosol] + H+ [cytosol] + phosphate [cytosol] + Pyridoxine [cytosol]

891. Pyridoxal diffusion extracellular to periplasm (PYDXtex)
   Pyridoxal [extracellular space] <=> Pyridoxal [periplasm]

892. Pyridoxal transport via ECF transporter, periplasmatic (PYDXabcpp)
   ATP [cytosol] + H2O [cytosol] + Pyridoxal [periplasm] => ADP [cytosol] + H+ [cytosol] + phosphate [cytosol] + Pyridoxal [cytosol]

893. Lactam N-Glucuronide Of R406 diffusion extracellular to periplasm (R406_GLCtex)
   Lactam N-Glucuronide Of R406 [extracellular space] <=> Lactam N-Glucuronide Of R406 [periplasm]

894. Glucuronate transport in via proton symport Lactam N-Glucuronide Of R406, periplasmatic (R406_GLCt2pp)
   H+ [periplasm] + Lactam N-Glucuronide Of R406 [periplasm] => H+ [cytosol] + Lactam N-Glucuronide Of R406 [cytosol]

895. beta-glucuronidase reaction product export R406, periplasmatic (R406tepp)
   R406 [cytosol] => R406 [periplasm]

896. R406 diffusion extracellular to periplasm (R406tex)
   R406 [extracellular space] <=> R406 [periplasm]

897. Glucuronide R529 diffusion extracellular to periplasm (R529_GLCtex)
   Glucuronide R529 [extracellular space] <=> Glucuronide R529 [periplasm]

898. Glucuronate transport in via proton symport Glucuronide R529, periplasmatic (R529_GLCt2pp)
   H+ [periplasm] + Glucuronide R529 [periplasm] => H+ [cytosol] + Glucuronide R529 [cytosol]

899. beta-glucuronidase reaction product export R529, periplasmatic (R529tepp)
   R529 [cytosol] => R529 [periplasm]

900. R529 diffusion extracellular to periplasm (R529tex)
   R529 [extracellular space] <=> R529 [periplasm]

901. R788 (Fostamatinib) diffusion extracellular to periplasm (R788tex)
   R788 (Fostamatinib) [extracellular space] <=> R788 (Fostamatinib) [periplasm]

902. regorafenib-N-?î?Ö-glucuronide diffusion extracellular to periplasm (REGFNB_GLCtex)
   regorafenib-N-ß-glucuronide [extracellular space] <=> regorafenib-N-ß-glucuronide [periplasm]

903. Glucuronate transport in via proton symport regorafenib-glucuronide, periplasmatic (REGFNB_GLCt2pp)
   H+ [periplasm] + regorafenib-N-ß-glucuronide [periplasm] => H+ [cytosol] + regorafenib-N-ß-glucuronide [cytosol]

904. beta-glucuronidase reaction product export regorafenib, periplasmatic (REGFNBtepp)
   Regorafenib [cytosol] => Regorafenib [periplasm]

905. Regorafenib diffusion extracellular to periplasm (REGFNBtex)
   Regorafenib [extracellular space] <=> Regorafenib [periplasm]

906. Repaglinide Acyl-Beta-D-Glucuronide diffusion extracellular to periplasm (REP_GLCtex)
   Repaglinide Acyl-Beta-D-Glucuronide [extracellular space] <=> Repaglinide Acyl-Beta-D-Glucuronide [periplasm]

907. Glucuronate transport in via proton symport Repaglinide Acyl-Beta-D-Glucuronide, periplasmatic (REP_GLCt2pp)
   H+ [periplasm] + Repaglinide Acyl-Beta-D-Glucuronide [periplasm] => H+ [cytosol] + Repaglinide Acyl-Beta-D-Glucuronide [cytosol]

908. beta-glucuronidase reaction product export Repaglinide, periplasmatic (REPtepp)
   Repaglinide [cytosol] => Repaglinide [periplasm]

909. Repaglinide diffusion extracellular to periplasm (REPtex)
   Repaglinide [extracellular space] <=> Repaglinide [periplasm]

910. Riboflavin diffusion extracellular to periplasm (RIBFLVtex)
   Riboflavin [extracellular space] <=> Riboflavin [periplasm]

911. riboflavin transport in via proton symport reversible, periplasmatic (RIBFLVt2rpp)
   H+ [periplasm] + Riboflavin [periplasm] <=> H+ [cytosol] + Riboflavin [cytosol]

912. D-ribose diffusion extracellular to periplasm (RIB_Dtex)
   D-ribose [extracellular space] <=> D-ribose [periplasm]

913. D-ribose transport via ABC system, periplasmatic (RIBabcpp), EC 3.6.3.17
   ATP [cytosol] + H2O [cytosol] + D-ribose [periplasm] => ADP [cytosol] + H+ [cytosol] + phosphate [cytosol] + D-ribose [cytosol]

914. D-ribose transport out via ABC system, periplasmatic (RIBABCtepp)
   ATP [cytosol] + H2O [cytosol] + D-ribose [cytosol] => ADP [cytosol] + H+ [cytosol] + phosphate [cytosol] + D-ribose [periplasm]

915. L-Rhamnose diffusion extracellular to periplasm (RMNtex)
   L-Rhamnose [extracellular space] <=> L-Rhamnose [periplasm]

916. L-rhamnose transport via proton symport, periplasmatic (RMNt2pp)
   H+ [periplasm] + L-Rhamnose [periplasm] <=> H+ [cytosol] + L-Rhamnose [cytosol]

917. SKF 104557 Carbamyl Glucuronide diffusion extracellular to periplasm (RPN_104557_CB_GLCtex)
   SKF 104557 Carbamyl Glucuronide [extracellular space] <=> SKF 104557 Carbamyl Glucuronide [periplasm]

918. Glucuronate transport in via proton symport SKF 104557 Carbamyl Glucuronide, periplasmatic (RPN_104557_CB_GLCt2pp)
   H+ [periplasm] + SKF 104557 Carbamyl Glucuronide [periplasm] => H+ [cytosol] + SKF 104557 Carbamyl Glucuronide [cytosol]

919. beta-glucuronidase reaction product export SKF 104557  (N-Despropyl Ropinirole), periplasmatic (RPN_104557tepp)
   SKF 104557 (N-Despropyl Ropinirole) [cytosol] => SKF 104557 (N-Despropyl Ropinirole) [periplasm]

920. SKF 104557  (N-Despropyl Ropinirole) diffusion extracellular to periplasm (RPN_104557tex)
   SKF 104557 (N-Despropyl Ropinirole) [extracellular space] <=> SKF 104557 (N-Despropyl Ropinirole) [periplasm]

921. SKF 96990 Glucuronide diffusion extracellular to periplasm (RPN_96990_GLCtex)
   SKF 96990 Glucuronide [extracellular space] <=> SKF 96990 Glucuronide [periplasm]

922. Glucuronate transport in via proton symport SKF 96990 Glucuronide, periplasmatic (RPN_96990_GLCt2pp)
   H+ [periplasm] + SKF 96990 Glucuronide [periplasm] => H+ [cytosol] + SKF 96990 Glucuronide [cytosol]

923. beta-glucuronidase reaction product export SKF 96990, periplasmatic (RPN_96990tepp)
   SKF 96990 [cytosol] => SKF 96990 [periplasm]

924. SKF 96990 diffusion extracellular to periplasm (RPN_96990tex)
   SKF 96990 [extracellular space] <=> SKF 96990 [periplasm]

925. SKF 89124 Glucuronide diffusion extracellular to periplasm (RPN_OH_GLCtex)
   SKF 89124 Glucuronide [extracellular space] <=> SKF 89124 Glucuronide [periplasm]

926. Glucuronate transport in via proton symport SKF 89124 Glucuronide, periplasmatic (RPN_OH_GLCt2pp)
   H+ [periplasm] + SKF 89124 Glucuronide [periplasm] => H+ [cytosol] + SKF 89124 Glucuronide [cytosol]

927. beta-glucuronidase reaction product export Hydroxy Ropinirole, periplasmatic (RPN_OHtepp)
   Hydroxy Ropinirole [cytosol] => Hydroxy Ropinirole [periplasm]

928. Hydroxy Ropinirole diffusion extracellular to periplasm (RPN_OHtex)
   Hydroxy Ropinirole [extracellular space] <=> Hydroxy Ropinirole [periplasm]

929. rosuvastatin-glucuronide diffusion extracellular to periplasm (RSVGLUCtex)
   rosuvastatin-glucuronide [extracellular space] <=> rosuvastatin-glucuronide [periplasm]

930. Glucuronate transport in via proton symport rosuvastatin-glucuronide, periplasmatic (RSVGLUCt2pp)
   H+ [periplasm] + rosuvastatin-glucuronide [periplasm] => H+ [cytosol] + rosuvastatin-glucuronide [cytosol]

931. beta-glucuronidase reaction product export rosuvastatin, periplasmatic (RSVtepp)
   rosuvastatin [cytosol] => rosuvastatin [periplasm]

932. rosuvastatin diffusion extracellular to periplasm (RSVtex)
   rosuvastatin [extracellular space] <=> rosuvastatin [periplasm]

933. R-6-Hydroxywarfarin Glucuronate diffusion extracellular to periplasm (R_6OH_WARF_GLCtex)
   R-6-Hydroxywarfarin Glucuronate [extracellular space] <=> R-6-Hydroxywarfarin Glucuronate [periplasm]

934. Glucuronate transport in via proton symport R-6-Hydroxywarfarin Glucuronate, periplasmatic (R_6OH_WARF_GLCt2pp)
   R-6-Hydroxywarfarin Glucuronate [periplasm] + H+ [periplasm] => R-6-Hydroxywarfarin Glucuronate [cytosol] + H+ [cytosol]

935. beta-glucuronidase reaction product export R-6-Hydroxywarfarin, periplasmatic (R_6OH_WARFtepp)
   R-6-Hydroxywarfarin [cytosol] => R-6-Hydroxywarfarin [periplasm]

936. R-6-Hydroxywarfarin diffusion extracellular to periplasm (R_6OH_WARFtex)
   R-6-Hydroxywarfarin [extracellular space] <=> R-6-Hydroxywarfarin [periplasm]

937. R-7-Hydroxy Warfarin Glucuronate diffusion extracellular to periplasm (R_7OH_WARF_GLCtex)
   R-7-Hydroxy Warfarin Glucuronate [extracellular space] <=> R-7-Hydroxy Warfarin Glucuronate [periplasm]

938. Glucuronate transport in via proton symport R-7-Hydroxy Warfarin Glucuronate, periplasmatic (R_7OH_WARF_GLCt2pp)
   R-7-Hydroxy Warfarin Glucuronate [periplasm] + H+ [periplasm] => R-7-Hydroxy Warfarin Glucuronate [cytosol] + H+ [cytosol]

939. beta-glucuronidase reaction product export R-7-Hydroxywarfarin, periplasmatic (R_7OH_WARFtepp)
   R-7-Hydroxywarfarin [cytosol] => R-7-Hydroxywarfarin [periplasm]

940. R-7-Hydroxywarfarin diffusion extracellular to periplasm (R_7OH_WARFtex)
   R-7-Hydroxywarfarin [extracellular space] <=> R-7-Hydroxywarfarin [periplasm]

941. R-8-Hydroxywarfarin Glucuronate diffusion extracellular to periplasm (R_8OH_WARF_GLCtex)
   R-8-Hydroxywarfarin Glucuronate [extracellular space] <=> R-8-Hydroxywarfarin Glucuronate [periplasm]

942. Glucuronate transport in via proton symport R-8-Hydroxywarfarin Glucuronate, periplasmatic (R_8OH_WARF_GLCt2pp)
   R-8-Hydroxywarfarin Glucuronate [periplasm] + H+ [periplasm] => R-8-Hydroxywarfarin Glucuronate [cytosol] + H+ [cytosol]

943. beta-glucuronidase reaction product export R-8-Hydroxywarfarin, periplasmatic (R_8OH_WARFtepp)
   R-8-Hydroxywarfarin [cytosol] => R-8-Hydroxywarfarin [periplasm]

944. R-8-Hydroxywarfarin diffusion extracellular to periplasm (R_8OH_WARFtex)
   R-8-Hydroxywarfarin [extracellular space] <=> R-8-Hydroxywarfarin [periplasm]

945. Salicin diffusion extracellular to periplasm (SALCNtex)
   Salicin [extracellular space] <=> Salicin [periplasm]

946. salicin transport via PEP:Pyr PTS, periplasmatic (SALCptspp)
   Phosphoenolpyruvate [cytosol] + Salicin [periplasm] => Pyruvate [cytosol] + Salicin 6-phosphate [cytosol]

947. D-glucitol diffusion extracellular to periplasm (SBT_Dtex)
   D-glucitol [extracellular space] <=> D-glucitol [periplasm]

948. D sorbitol transport via PEPPyr PTS, periplasmatic (SBTptspp)
   Phosphoenolpyruvate [cytosol] + D-glucitol [periplasm] => Pyruvate [cytosol] + D-Sorbitol 6-phosphate [cytosol]

949. beta-glucuronidase reaction product export Sb-611855 (Intermediate Of M3), periplasmatic (SB_611855tepp)
   Sb-611855 (Intermediate Of M3) [cytosol] => Sb-611855 (Intermediate Of M3) [periplasm]

950. Sb-611855 (Intermediate Of M3) diffusion extracellular to periplasm (SB_611855tex)
   Sb-611855 (Intermediate Of M3) [extracellular space] <=> Sb-611855 (Intermediate Of M3) [periplasm]

951. beta-glucuronidase reaction product export Sb_Y (Intermediate Of M4), periplasmatic (SB_Ytepp)
   Sb_Y (Intermediate Of M4) [cytosol] => Sb_Y (Intermediate Of M4) [periplasm]

952. Sb_Y (Intermediate Of M4) diffusion extracellular to periplasm (SB_Ytex)
   Sb_Y (Intermediate Of M4) [extracellular space] <=> Sb_Y (Intermediate Of M4) [periplasm]

953. SCH 488128 diffusion extracellular to periplasm (SCH_488128tex)
   SCH 488128 [extracellular space] <=> SCH 488128 [periplasm]

954. Glucuronate transport in via proton symport SCH 488128, periplasmatic (SCH_488128t2pp)
   H+ [periplasm] + SCH 488128 [periplasm] => H+ [cytosol] + SCH 488128 [cytosol]

955. SCH 57871 Glucuronide diffusion extracellular to periplasm (SCH_57871_GLCtex)
   SCH 57871 Glucuronide [extracellular space] <=> SCH 57871 Glucuronide [periplasm]

956. Glucuronate transport in via proton symport SCH 57871 Glucuronide, periplasmatic (SCH_57871_GLCt2pp)
   H+ [periplasm] + SCH 57871 Glucuronide [periplasm] => H+ [cytosol] + SCH 57871 Glucuronide [cytosol]